Intracellular demand in Achromobacter xylosoxidans
Subsystem of Achromobacter xylosoxidans GCA_001299235.1 (cristalzucsd/Achromobacter_xylosoxidans), a genome-scale metabolic model of Achromobacter xylosoxidans. It holds 6 reactions.
The model file names no subsystems; reactions are grouped by the subsystem or pathway that their identifiers have in BiGG, VMH, KEGG or MetaCyc, so a group may be only a fragment of its pathway.

Boundary reactions, cytoplasm, leaves the system: S-Adenosyl-4-methylthio-2-oxobutanoate; 5'-deoxyribose; Oxamate; Aminoacetaldehyde; P-Cresol; (2R,4S)-2-methyl-2,3,3,4-tetrahydroxytetrahydrofuran.